Pathway: Sulfur cycle - Pseudomonas sp. VLB120
KEGG pathway psv01320
Organism: Pseudomonas sp. VLB120 (Prokaryotes > Bacteria > other Gammaproteobacteria > Pseudomonas)
Derived from the reference map by orthology, which does not show that the pathway is active here.
Only part of this genome's gene assignments is listed here.
Class: Pathway map

## Assimilatory sulfate reduction, sulfate => H2S (module M00176, complete in this genome)
1) Sulfate => Adenylyl sulfate. ATP + Sulfate <=> Diphosphate + Adenylyl sulfate (R00529, EC 2.7.7.4). Catalysed by bifunctional enzyme CysN/CysC: PVLB_04345; sulfate adenylyltransferase subunit 2: PVLB_04340.
2) Adenylyl sulfate => 3'-Phosphoadenylyl sulfate. ATP + Adenylyl sulfate <=> ADP + 3'-Phosphoadenylyl sulfate (R00509, EC 2.7.1.25). Catalysed by bifunctional enzyme CysN/CysC: PVLB_04345.
3) 3'-Phosphoadenylyl sulfate => Sulfite. Thioredoxin + 3'-Phosphoadenylyl sulfate <=> Thioredoxin disulfide + Sulfite + Adenosine 3',5'-bisphosphate (R02021, EC 1.8.4.8). Catalysed by phosphoadenosine phosphosulfate reductase: PVLB_08350.
4) Sulfite => Hydrogen sulfide. Hydrogen sulfide + 3 NADP+ + 3 H2O <=> Sulfite + 3 NADPH + 3 H+ (R00858, EC 1.8.1.2). Catalysed by sulfite reductase (NADPH) flavoprotein alpha-component: PVLB_06205, PVLB_18585, PVLB_20630; sulfite reductase (NADPH) hemoprotein beta-component: PVLB_14830.

## Further reactions
Thiosulfate => Tetrathionate. 2 Thiosulfate + 2 Ferricytochrome c <=> Tetrathionate + 2 Ferrocytochrome c (R00029, EC 1.8.2.2). Catalysed by thiosulfate dehydrogenase: PVLB_15870.
Hydrogen sulfide => L-Cysteine. O-Acetyl-L-serine + Hydrogen sulfide <=> L-Cysteine + Acetate (R00897, EC 2.5.1.47). Catalysed by cysteine synthase: PVLB_18325.

## Modules complete in this genome
Cysteine biosynthesis, serine => cysteine (M00021)
Assimilatory sulfate reduction, sulfate => H2S (M00176)
